One subsystem of ecMouseGEM (ecModels, model), a genome-scale metabolic model of an organism that the file does not name: 19 reactions and 15 genes.

reaction | equation | compartment | EC | gene rule | PMID
(No1) | globotriaosylceramide [lysosome] + UDP-N-acetyl-D-galactosamine [lysosome] + 8.0051e-05 prot_Q793U7 [cytosol] => globoside [lysosome] + H+ [lysosome] + UDP [lysosome] | several | - | B3galnt1 | -
(No1) | LacCer pool + UDP-galactose + 5.4616e-08 prot_Q67BJ4 => globotriaosylceramide + H+ + UDP | cytosol | - | A4galt | -
(No1) | globotriaosylceramide + H2O + 1.3889e-06 prot_P51569 => galactose + LacCer pool | cytosol | - | Gla | -
(No1) | globotriaosylceramide + UDP-N-acetyl-D-galactosamine + 8.0051e-05 prot_Q793U7 => globoside + H+ + UDP | cytosol | - | B3galnt1 | -
(arm) | globoside + H2O => pmet_MA-R00807 | cytosol | - | Hexa or Hexb or Hexdc | -
(No1) | 0.00010443 prot_P29416 + pmet_MA-R00807 => globotriaosylceramide + N-acetylgalactosamine | cytosol | - | Hexa | -
(No2) | 0.00010443 prot_P20060 + pmet_MA-R00807 => globotriaosylceramide + N-acetylgalactosamine | cytosol | - | Hexb | -
(No3) | 0.00010443 prot_Q3U4H6 + pmet_MA-R00807 => globotriaosylceramide + N-acetylgalactosamine | cytosol | - | Hexdc | -
(No1) | globoside + UDP-galactose + 5.4616e-08 prot_Q9JI67 => galactosylgloboside + H+ + UDP | cytosol | - | B3galt5 | -
(arm) | CMP-N-acetylneuraminate + galactosylgloboside => pmet_MA-R00812 | cytosol | - | St3gal1 or St3gal2 or St3gal4 | -
(No1) | 0.00047081 prot_P54751 + pmet_MA-R00812 => CMP + monosialylgalactosylgloboside | cytosol | - | St3gal1 | -
(No1) | monosialylgalactosylgloboside + UDP-N-acetyl-D-galactosamine + 0.00024582 prot_Q64687 => H+ + UDP + V3(NeuAc)2-Gb5Cer | cytosol | - | St8sia1 | -
(No2) | 0.00047081 prot_Q11204 + pmet_MA-R00812 => CMP + monosialylgalactosylgloboside | cytosol | - | St3gal2 | -
(No3) | 0.00047081 prot_Q91Y74 + pmet_MA-R00812 => CMP + monosialylgalactosylgloboside | cytosol | - | St3gal4 | -
(arm) | galactosylgloboside + GDP-L-fucose => pmet_MA-R00813 | cytosol | - | Fut1 or Fut2 | -
(No1) | 0.039683 prot_O09160 + pmet_MA-R00813 => GDP + globo-H + H+ | cytosol | - | Fut1 | -
(No2) | 0.039683 prot_Q9JL27 + pmet_MA-R00813 => GDP + globo-H + H+ | cytosol | - | Fut2 | -
(No1) | globoside + UDP-N-acetyl-D-galactosamine + 8.0051e-05 prot_Q8VI38 => H+ + IV3GalNAca-Gb4Cer + UDP | cytosol | - | Gbgt1 | -
(No1) | H2O + IV3GalNAca-Gb4Cer + 1.7042e-05 prot_Q9QWR8 => globoside + N-acetylgalactosamine | cytosol | - | Naga | -

Genes: A4galt, Gla, B3galnt1, Hexa, Hexb, Hexdc, B3galt5, Gbgt1, Naga, St3gal1, St3gal2, St3gal4, Fut1, Fut2, St8sia1

Subsystem: Glycosphingolipid biosynthesis-globo series